A KEGG organism pathway
Organism: Candidatus Pinguicoccus supinus (Prokaryotes > Bacteria > Verrucomicrobiota > Pinguicoccus)
The steps and any description are KEGG's general ones. This genome's genes are matched to them by orthology.
Only part of this genome's gene assignments is listed here.

## Reactions
  Acetyl-CoA <=> Malonyl-CoA. ATP + Acetyl-CoA + HCO3- <=> ADP + Orthophosphate + Malonyl-CoA (R00742, EC 6.4.1.2). Catalysed by acetyl-CoA carboxylase carboxyl transferase subunit alpha: E5P55_00345.
  Anthraniloyl-CoA <=> 2-Methylquinolin-4-ol. Anthraniloyl-CoA + 2 Malonyl-CoA <=> 2-Methylquinolin-4-ol + 3 CO2 + 3 CoA (R12049, EC 2.3.1.-). Catalysed by acyl carrier protein: acpP (E5P55_01345).
  Sedoheptulose 7-phosphate <=> D-glycero-beta-D-manno-Heptose 7-phosphate (R05645, EC 5.3.1.28). Catalysed by D-sedoheptulose 7-phosphate isomerase: E5P55_00610.
  Sedoheptulose 7-phosphate <=> D-glycero-alpha-D-manno-Heptose 7-phosphate (R09769, EC 5.3.1.28). Catalysed by D-sedoheptulose 7-phosphate isomerase: E5P55_00610.
  Glutaminyl-tRNA <=> L-Glutamyl-tRNA(Gln). Glutaminyl-tRNA + L-Glutamate + Orthophosphate + ADP <=> L-Glutamyl-tRNA(Gln) + L-Glutamine + ATP + H2O (R03905, EC 6.3.5.7). Catalysed by aspartyl-tRNA(Asn)/glutamyl-tRNA(Gln) amidotransferase subunit A: E5P55_01040.

This pathway is Metabolic pathways - Candidatus Pinguicoccus supinus.
KEGG pathway psup01100
Class: Pathway map
